AGORA2 Helicobacter pylori HP260BFii: Propanoate metabolism
Organism: Helicobacter pylori HP260BFii
8 reactions and 12 genes.
Reactions are grouped by the subsystem they have in other AGORA2 strains.

reaction | equation | compartment | EC | gene rule | PMID
ATP:branched-chain-fatty-acid 1-phosphotransferase | ATP + H+ + Isobutyrate, 2-Methylpropanoate <-> 2-Methylpropanoyl phosphate + ADP | cytoplasm | - | WP_001930190.1 | -
(S)-Methylmalonyl-CoA hydrolase | H2O + (S)-methylmalonyl-CoA(5-) <-> Methylmalonate + CoA + H+ | cytoplasm | - | HMPREF1451_RS09645 | -
3-Oxopropanoate:NADP+ oxidoreductase (decarboxylating, CoA-acetylating) | CoA + 3-oxopropanoate + NADP+ <-> H+ + Malonyl-CoA + NADPH | cytoplasm | - | HMPREF1451_RS05230 or WP_001954954.1 | -
Malonyl CoA pyruvate carboxytransferase | Malonyl-CoA + Pyruvate <-> Acetyl-CoA + Oxaloacetate | cytoplasm | - | HMPREF1451_RS08745 or WP_001954381.1 | -
S 2 Methyl 3 oxopropanoyl CoA pyruvate carboxyltransferase | (S)-methylmalonyl-CoA(5-) + Pyruvate <-> Oxaloacetate + Propanoyl-CoA | cytoplasm | - | HMPREF1451_RS08745 or WP_001954381.1 | -
Phosphate acetyltransferase | phosphate + Propanoyl-CoA -> CoA + Propanoyl phosphate | cytoplasm | 2.3.1.8 | WP_025450306.1 or HMPREF1451_RS08255 | -
Propionate kinase | ADP + Propanoyl phosphate <-> ATP + Propionate | cytoplasm | 2.7.2.1 | WP_025450305.1 or HMPREF1451_RS08250 | -
Acetate Coenzyme A Ligase (ADP-Forming) | ATP + CoA + Propionate -> ADP + phosphate + Propanoyl-CoA | cytoplasm | 6.2.1.13 | unknown gene and (WP_001945210.1 or HMPREF1451_RS08555) | -